One subsystem of Path2Models BMID000000140902, a genome-scale metabolic model of Halorhabdus utahensis (strain DSM 12940 / JCM 11049 / AX-2): 26 reactions and 37 genes.
The model assigns no subsystems; reactions are grouped by the KEGG pathway of their KEGG reaction, so a group may be only a fragment of its pathway. Arrows are two-way because the pipeline did not curate directions.

reaction | equation | compartment | EC | gene rule | PMID
oxalosuccinate carboxy-lyase (2-oxoglutarate-forming) | H(+) + oxalatosuccinate(3-) <=> CO(2) + 2-oxoglutarate | intracellular | 1.1.1.41, 1.1.1.42, 4.1.1.- | icd or MetaCyc_GH3V_285_MONOMER | -
2-oxoglutarate:ferredoxin oxidoreductase (decarboxylating) | 2 H(+) + CO(2) + 2 reduced ferredoxin + succinyl-CoA(5-) <=> CoA + 2 oxidized ferredoxin + 2-oxoglutarate | intracellular | 1.2.7.3 | HUTA_RS04395 or HUTA_RS04400 or HUTA_RS13945 or HUTA_RS13950 or HUTA_RS04120 or HUTA_RS04335 or lpdA | -
Isocitrate:NAD+ oxidoreductase (decarboxylating) | NAD(+) + isocitrate(3-) <=> NADH(2-) + CO(2) + 2-oxoglutarate | intracellular | 1.1.1.286, 1.1.1.41 | icd | -
R00621 | 2 H(+) + 2-oxoglutarate + Thiamine diphosphate <=> CO(2) + 3-Carboxy-1-hydroxypropyl-ThPP | intracellular | 1.2.4.2 | HUTA_RS04120 or HUTA_RS04335 or HUTA_RS04395 or HUTA_RS04400 or lpdA or HUTA_RS13945 or HUTA_RS13950 | -
R03316 | [Dihydrolipoyllysine-residue succinyltransferase] S-succinyldihydrolipoyllysine + Thiamine diphosphate <=> 3-Carboxy-1-hydroxypropyl-ThPP + Enzyme N6-(lipoyl)lysine | intracellular | 1.2.4.2 | HUTA_RS04120 or HUTA_RS04335 or HUTA_RS04395 or HUTA_RS04400 or lpdA or HUTA_RS13945 or HUTA_RS13950 | -
enzyme N6-(dihydrolipoyl)lysine:NAD+ oxidoreductase | H(+) + NADH(2-) + Enzyme N6-(lipoyl)lysine <=> dihydrolipoylprotein + NAD(+) | intracellular | 1.8.1.4 | HUTA_RS04120 or HUTA_RS04335 or lpdA or HUTA_RS04395 or HUTA_RS04400 or HUTA_RS13945 or HUTA_RS13950 or HUTA_RS07225 or HUTA_RS07230 or HUTA_RS07235 or HUTA_RS07240 | -
succinyl-CoA:enzyme N6-(dihydrolipoyl)lysine S-succinyltransferase | dihydrolipoylprotein + succinyl-CoA(5-) <=> CoA + [Dihydrolipoyllysine-residue succinyltransferase] S-succinyldihydrolipoyllysine | intracellular | 2.3.1.61 | HUTA_RS04120 or HUTA_RS04335 or HUTA_RS04395 or HUTA_RS04400 or lpdA or HUTA_RS13945 or HUTA_RS13950 | -
acetyl-CoA:enzyme N6-(dihydrolipoyl)lysine S-acetyltransferase | dihydrolipoylprotein + acetyl-CoA(4-) <=> CoA + [Dihydrolipoyllysine-residue acetyltransferase] S-acetyldihydrolipoyllysine | intracellular | 2.3.1.12 | HUTA_RS04120 or HUTA_RS04335 or lpdA or HUTA_RS07225 or HUTA_RS07230 or HUTA_RS07235 or HUTA_RS07240 | -
R03270 | H(+) + [Dihydrolipoyllysine-residue acetyltransferase] S-acetyldihydrolipoyllysine + Thiamine diphosphate <=> 2-Hydroxyethyl-ThPP + Enzyme N6-(lipoyl)lysine | intracellular | 1.2.4.1 | HUTA_RS04120 or HUTA_RS04335 or lpdA or HUTA_RS07225 or HUTA_RS07230 or HUTA_RS07235 or HUTA_RS07240 | -
pyruvate:thiamin diphosphate acetaldehydetransferase (decarboxylating) | H(+) + H(+) + pyruvate + Thiamine diphosphate <=> CO(2) + 2-Hydroxyethyl-ThPP | intracellular | 1.2.4.1, 2.2.1.6, 4.1.1.1 | ilvB or ilvN or HUTA_RS04120 or HUTA_RS04335 or lpdA or HUTA_RS07225 or HUTA_RS07230 or HUTA_RS07235 or HUTA_RS07240 | -
pyruvate:ferredoxin 2-oxidoreductase (CoA-acetylating) | H(+) + CO(2) + reduced ferredoxin + acetyl-CoA(4-) <=> CoA + oxidized ferredoxin + pyruvate | intracellular | 1.2.7.-, 1.2.7.1 | HUTA_RS07225 or HUTA_RS07230 or HUTA_RS07235 or HUTA_RS07240 or HUTA_RS04120 or HUTA_RS04335 or lpdA or MetaCyc_GH3V_1500_MONOMER or MetaCyc_GH3V_2898_MONOMER or MetaCyc_GH3V_1499_MONOMER | -
Pyruvate:carbon-dioxide ligase (ADP-forming) | pyruvate + ATP + bicarbonate <=> H(+) + oxaloacetate + ADP + phosphate | intracellular | 6.4.1.1 | - | -
acetyl-CoA:oxaloacetate C-acetyltransferase (thioester-hydrolysing) | H2O + acetyl-CoA(4-) + oxaloacetate <=> H(+) + CoA + citrate | intracellular | 2.3.3.1, 2.3.3.3, 4.1.3.7 | citZ or HUTA_RS12470 or MetaCyc_GH3V_1543_MONOMER or MetaCyc_GH3V_2585_MONOMER | -
citrate hydro-lyase (cis-aconitate-forming) | H2O + cis-aconitate(3-) <=> citrate | intracellular | 4.2.1.3, 4.2.1.4 | HUTA_RS08805 or MetaCyc_GH3V_623_MONOMER or MetaCyc_GH3V_624_MONOMER | -
acetyl-CoA:oxaloacetate C-acetyltransferase [(pro-S)-carboxymethyl-forming, ADP-phosphorylating] | CoA + citrate + ATP <=> acetyl-CoA(4-) + oxaloacetate + ADP + phosphate | intracellular | 2.3.3.8, 4.1.3.6 | citZ or HUTA_RS12470 | -
ATP:oxaloacetate carboxy-lyase (transphosphorylating;phosphoenolpyruvate-forming) | CO(2) + ADP + phosphoenolpyruvate <=> ATP + oxaloacetate | intracellular | 4.1.1.49 | ppc | -
GTP:oxaloacetate carboxy-lyase (adding GTP;phosphoenolpyruvate-forming) | H(+) + oxaloacetate + GTP <=> CO(2) + GDP(2-) + phosphoenolpyruvate | intracellular | 4.1.1.32 | ppc | -
ITP:oxaloacetate carboxy-lyase (adding ITP; phosphoenolpyruvate-forming) | H(+) + CO(2) + phosphoenolpyruvate + IDP <=> ITP(3-) + oxaloacetate | intracellular | 4.1.1.32, 4.1.1.49 | ppc | -
Succinate:CoA ligase (IDP-forming) | H(+) + phosphate + IDP + succinyl-CoA(5-) <=> CoA + succinate(2-) + ITP(3-) | intracellular | 6.2.1.4 | sucC or sucD | -
Succinate:CoA ligase (ADP-forming) | ADP + phosphate + succinyl-CoA(5-) <=> CoA + succinate(2-) + ATP | intracellular | 6.2.1.4, 6.2.1.5 | sucC or sucD | -
Succinate:CoA ligase (GDP-forming) | H(+) + CoA + succinate(2-) + GTP <=> GDP(2-) + phosphate + succinyl-CoA(5-) | intracellular | 6.2.1.4 | sucC or sucD | -
Succinate:ubiquinone oxidoreductase | succinate(2-) + Ubiquinone <=> Ubiquinol + fumarate(2-) | intracellular | 1.3.5.1 | HUTA_RS13865 or HUTA_RS13870 or HUTA_RS13875 or sdhC | -
(S)-malate hydro-lyase (fumarate-forming) | H2O + fumarate(2-) <=> (S)-malate | intracellular | 4.2.1.2 | HUTA_RS13040 or MetaCyc_GH3V_2706_MONOMER | -
(S)-malate:NAD+ oxidoreductase | H(+) + NADH(2-) + oxaloacetate <=> NAD(+) + (S)-malate | intracellular | 1.1.1.299, 1.1.1.37, 1.1.1.38 | MetaCyc_GH3V_280_MONOMER or MetaCyc_GH3V_2733_MONOMER or MetaCyc_GH3V_2832_MONOMER | -
Isocitrate:NADP+ oxidoreductase | H(+) + oxalatosuccinate(3-) + NADPH <=> NADP(+) + isocitrate(3-) | intracellular | 1.1.1.42 | icd | -
isocitrate hydro-lyase (cis-aconitate-forming) | H2O + cis-aconitate(3-) <=> isocitrate(3-) | intracellular | 4.2.1.3 | HUTA_RS08805 | -

Subsystem: Citrate cycle (TCA cycle)